SRR9275126.asm1 (Gibbons-Lab/2021_microbiome_course_data): Alginate biosynthesis
Organism: an organism or community that the file does not name
4 reactions and 2 genes.
The model file names no subsystems; reactions are grouped by the subsystem or pathway that their identifiers have in BiGG, VMH, KEGG or MetaCyc, so a group may be only a fragment of its pathway.

1. GDP mannose 6 dehydrogenase (GDPMANNDH)
   GDP-D-mannose + H2O + 2 NAD+ → GDP D mannuronate + 3 H+ + 2 NADH  (cytosol)
   Genes: k141_10_96

2. Prealginate biosynthesis from KT2440 (PALGSKT)
   5 GDP D mannuronate [cytosol] + H2O [cytosol] → 5 GDP [cytosol] + 5 H+ [periplasm] + Prealginate KT2440 beta 1 4 linked copolymers of beta D mannuronic acid 5 units [periplasm]

3. O Acetylation of Alginate  5 units   acetyl coa dependent (ALGAC5)
   5 Acetyl-CoA [cytosol] + Prealginate KT2440 beta 1 4 linked copolymers of beta D mannuronic acid 5 units [periplasm] → Alginate 5 units of D mannuronate completelly acetylated [periplasm] + 5 CoA [cytosol]
   Genes: k141_132_89

4. Alginate secretion  AlgE dependent (ALGSex6)
   Alginate 5 units of D mannuronate completelly acetylated [periplasm] → Alginate 5 units of D mannuronate completelly acetylated [extracellular space]